One subsystem of blankName (saracardoso/Metabolic_Models), a genome-scale metabolic model of Homo sapiens: 8 reactions and 9 genes.

1. Phosphatidylinositol-3,4-Bisphosphate 4-Phosphatase, EC 3.1.3.66
   H2O + phosphatidylinositol-4,5-bisphosphate -> 1-phosphatidyl-1D-myo-inositol-5-phosphate + Pi  (nucleus)
   Evidence: PMID 11756679, 7556092, 7567999, 9295334, 9356448
   MetaNetX MNXR102717 Closed in the default model.

2. Phosphatidylinositol-3,4,5-Trisphosphate 3-Phosphatase, EC 3.1.3.67
   1-phosphatidyl-1D-myo-inositol-5-phosphate + H2O -> PI pool + Pi  (nucleus)
   Evidence: PMID 7556092, 9367831
   MetaNetX MNXR103512 Closed in the default model.

3. Phospholipase D, EC 3.1.4.4
   H2O + PI pool -> H+ + inositol + phosphatidate-LD-PI pool  (cytosol)
   Genes: PLD2
   Evidence: PMID 3135804
   MetaNetX MNXR103861

4. Phospholipase D, EC 3.1.4.4
   H2O + PI pool -> H+ + inositol + phosphatidate-LD-PI pool  (endoplasmic reticulum)
   Genes: PLD1
   Evidence: PMID 3135804
   MetaNetX MNXR103861 Closed in the default model.

5. Phosphatidylinositol-3,4-Bisphosphate 4-Phosphatase, EC 3.1.3.66
   H2O + phosphatidylinositol-4,5-bisphosphate <-> Pi + 1-phosphatidyl-1D-myo-inositol-5-phosphate  (mitochondria)
   Genes: OXSM
   Evidence: PMID 11756679, 7556092, 7567999, 9295334, 9356448
   MetaNetX MNXR102717

6. 1-Phosphatidylinositol 4-Kinase, EC 2.7.1.67
   ATP + 1-phosphatidyl-1D-myo-inositol-5-phosphate -> ADP + H+ + phosphatidylinositol-4,5-bisphosphate  (mitochondria)
   Genes: PI4KB or PI4KA
   Evidence: PMID 10358929, 11493657, 7961848, 9211928
   MetaNetX MNXR102819

7. 1-Phosphatidylinositol-4-Phosphate 5-Kinase, EC 2.7.1.68
   ATP + phosphatidylinositol-3,5-bisphosphate -> ADP + H+ + phosphatidylinositol-3,4,5-trisphosphate  (endoplasmic reticulum)
   Genes: PIP4K2A or PIP4K2C or PIP4K2B
   Evidence: PMID 10231032, 10358929, 11493657, 9211928
   MetaNetX MNXR103589

8. Phosphatidylinositol-3,4,5-Trisphosphate 3-Phosphatase, EC 3.1.3.67
   H2O + phosphatidylinositol-3,4,5-trisphosphate <-> phosphatidylinositol-3,5-bisphosphate + Pi  (endoplasmic reticulum)
   Genes: TPTE2
   Evidence: PMID 7556092
   MetaNetX MNXR103860

Genes: OXSM, PIP4K2A, PIP4K2C, PIP4K2B, PI4KB, PI4KA, TPTE2, PLD2, PLD1

Subsystem: Phosphatidylinositol phosphate metabolism